UTP and CTP dephosphorylation II in an organism or community that the file does not name
Subsystem of L_acidophilus_NCFM (cumbof/muODE), a genome-scale metabolic model of an organism or community that the file does not name. It holds 3 reactions and 8 genes.

- H2O + ATP → Phosphate + H+ + ADP in the cytosol. ATP phosphohydrolase (protein-secreting) (EC 7.1.2.2), encoded by NC_006814_3_738 or NC_006814_3_1363 or NC_006814_3_1559 or NC_006814_3_1772 or NC_006814_3_350 or NC_006814_3_485 or NC_006814_3_676.
- ATP + NH3 + UTP → Phosphate + 2 H+ + ADP + CTP in the cytosol. UTP:ammonia ligase(ADP-forming) (EC 6.3.4.2), encoded by NC_006814_3_219.
- H2O + ATP + L-Glutamine + UTP → Phosphate + 2 H+ + ADP + L-Glutamate + CTP in the cytosol. UTP:L-glutamine amido-ligase (ADP-forming) (EC 6.3.4.2), encoded by NC_006814_3_219.